Fabibacter (bioasp/seed2lp): TCA cycle
Organism: Roseivirga pacifica
3 reactions and 4 genes.
The model file names no subsystems; reactions are grouped by the subsystem or pathway that their identifiers have in BiGG, VMH, KEGG or MetaCyc, so a group may be only a fragment of its pathway.

1. Pyruvate carboxylase (PC), EC 6.4.1.1
   ATP + Bicarbonate + Pyruvate → ADP + H+ + Oxaloacetate + Phosphate  (cytosol)
   Genes: accC or BMW98_RS17805

2. Pyruvate dehydrogenase (dihydrolipoamide dehydrogenase) reversible (PDHcr), EC 1.8.1.4
   NAD+ + Dihydrolipoamide → H+ + NADH + Lipoamide  (cytosol)
   Genes: lpdA or lpdA

3. Oxoglutarate dehydrogenase (lipoamide) (AKGDa), EC 1.2.4.2
   2-Oxoglutarate + H+ + Lipoamide ⇌ CO2 + S Succinyldihydrolipoamide  (cytosol)
   Genes: BMW98_RS01925